One subsystem of AGORA2 Blautia wexlerae DSM 19850, a genome-scale metabolic model of Blautia wexlerae DSM 19850, version 2.01: 16 reactions and 15 genes.

1. dCMP deaminase irreversible
   dCMP + Water + proton -> dUMP + Ammonium  (cytosol)
   Genes: g.207068.CDS.4388

2. 5-Nucleotidase (dUMP), EC 3.1.3.5, 3.1.3.89
   dUMP + Water -> Deoxyuridine + hydrogenphosphate  (cytosol)
   Genes: g.207068.CDS.2393

3. dCTP aminohydrolase (dUMP-forming)
   dCTP + 2 Water -> dUMP + Ammonium + Diphosphate  (cytosol)
   Genes: g.207068.CDS.4256

4. Dihydropyrimidinase (5, 6-Dihydrouracil), EC 3.5.2.2
   5,6-dihydrouracil + Water -> N-carbamoyl-beta-alaninate + proton  (cytosol)
   Genes: g.207068.CDS.984 or (g.207068.CDS.3498 or g.207068.CDS.3765 or g.207068.CDS.1782)

5. DUTP Diphosphatase, EC 3.6.1.-, 3.6.1.23, 3.6.1.9
   dUTP + Water -> dUMP + proton + Diphosphate  (cytosol)
   Genes: (g.207068.CDS.1717 or g.207068.CDS.236) or (g.207068.CDS.3067 or g.207068.CDS.2809)

6. 5-Nucleotidase (dCMP), EC 3.1.3.5, 3.1.3.89
   dCMP + Water -> Deoxycytidine + hydrogenphosphate  (cytosol)
   Genes: g.207068.CDS.2393

7. Deoxycytidine Deaminase, EC 3.5.4.5
   Deoxycytidine + Water + proton -> Deoxyuridine + Ammonium  (cytosol)
   Genes: g.207068.CDS.4256 or g.207068.CDS.321

8. 5-Nucleotidase (CMP), EC 3.1.3.5, 3.1.3.91
   CMP + Water -> Cytidine + hydrogenphosphate  (cytosol)
   Genes: g.207068.CDS.2393

9. Cytidine Deaminase, EC 3.5.4.5
   Cytidine + Water + proton -> Ammonium + Uridine  (cytosol)
   Genes: g.207068.CDS.4256 or g.207068.CDS.321

10. Pyrimidine-Nucleoside Phosphorylase (Uracil), EC 2.4.2.2, 2.4.2.3
   hydrogenphosphate + Uridine <-> alpha-D-Ribose 1-phosphate + uracil  (cytosol)
   Genes: g.207068.CDS.4398

11. 5-Nucleotidase (dTMP), EC 3.1.3.35, 3.1.3.5, 3.1.3.89
   dTMP + Water -> hydrogenphosphate + Thymidine  (cytosol)
   Genes: g.207068.CDS.2393

12. P1,P4-Bis(5-nucleosyl)-tetraphosphate nucleotidohydrolase, EC 3.6.1.17
   Water + P1,P4-Bis(5-uridyl) tetraphosphate; UppppU <-> 2 proton + UMP + UTP  (cytosol)
   Genes: g.207068.CDS.1755

13. 5-Nucleotidase (UMP), EC 3.1.3.5
   Water + UMP -> hydrogenphosphate + Uridine  (cytosol)
   Genes: g.207068.CDS.2393

14. 5, 6-Dihydrouracil:NAD+ Oxidoreductase, EC 1.3.1.1
   5,6-dihydrouracil + Nicotinamide adenine dinucleotide -> proton + Nicotinamide adenine dinucleotide - reduced + uracil  (cytosol)
   Genes: g.207068.CDS.443

15. 5, 6-Dihydrothymine:NAD+ Oxidoreductase, EC 1.3.1.1
   proton + Nicotinamide adenine dinucleotide - reduced + Thymine -> 5,6-dihydrothymine + Nicotinamide adenine dinucleotide  (cytosol)
   Genes: g.207068.CDS.443

16. Dihydropyrimidinase (Dihydrothymine), EC 3.5.2.2
   5,6-dihydrothymine + Water -> 3-Ureidoisobutyrate + proton  (cytosol)
   Genes: g.207068.CDS.984 or (g.207068.CDS.3498 or g.207068.CDS.1782 or g.207068.CDS.3765)

Subsystem: Pyrimidine catabolism